1207470.4 (emmamglass/PATHGENN): Pantothenate and CoA biosynthesis
Organism: Streptococcus pyogenes M1 476
10 reactions and 7 genes.
The model file names no subsystems; reactions are grouped by the subsystem or pathway that their identifiers have in BiGG, VMH, KEGG or MetaCyc, so a group may be only a fragment of its pathway.
Identifiers like spy:SPy_1804 are KEGG genes, often of other species, which seem to stand in for this genome's matching genes.

- apo-ACP + CoA ⇌ Adenosine 3-5-bisphosphate + ACP in the cytosol. CoA:apo-[acyl-carrier-protein] pantetheinephosphotransferase (EC 2.7.8.-, 2.7.8.7), encoded by spy:SPy_1804.
- Pantetheine + ATP ⇌ Phosphopantetheine + ADP + H+ in the cytosol. ATP:pantothenate 4'-phosphotransferase (EC 2.7.1.33, 2.7.1.34), encoded by spy:SPy_1233.
- ATP + Phosphopantetheine → PPi + Dephospho-CoA in the cytosol. Pantetheine-Phosphate Adenylyltransferase (EC 2.7.7.3), encoded by spy:SPy_1537.
- Dephospho-CoA + ATP → ADP + CoA + H+ in the cytosol. Dephospho-Coa Kinase (EC 2.7.1.24), encoded by spy:SPy_0498.
- N-Pantothenoylcysteine + ATP ⇌ ADP + H+ + (R)-4'-Phosphopantothenoyl-L-cysteine in the cytosol. ATP:pantothenate 4'-phosphotransferase (EC 2.7.1.33), encoded by spy:SPy_1233.
- (R)-4'-Phosphopantothenoyl-L-cysteine + H+ → CO2 + Phosphopantetheine in the cytosol. N-[(R)-4'-Phosphopantothenoyl]-L-cysteine carboxy-lyase (EC 4.1.1.36), encoded by spy:SPy_1222.
- Pantoate + NADP ⇌ 2-Dehydropantoate + NADPH + H+ in the cytosol. (R)-Pantoate:NADP+ 2-oxidoreductase (EC 1.1.1.169), encoded by spy:SPy_0852.
- PAN [extracellular] + H2O [cytosol] + ATP [cytosol] → ADP [cytosol] + Phosphate [cytosol] + H+ [cytosol] + PAN [cytosol]. ATP:pantothenate 4-phosphotransferase, no gene assigned.
- PAN + ATP ⇌ ADP + H+ + 4-phosphopantothenate in the cytosol. ATP:pantothenate 4'-phosphotransferase (EC 2.7.1.33), encoded by spy:SPy_1233.
- 4-phosphopantothenate + CTP + L-Cysteine → CMP + PPi + 2 H+ + (R)-4'-Phosphopantothenoyl-L-cysteine in the cytosol. (R)-4'-Phosphopantothenate:L-Cysteine Ligase (EC 6.3.2.5), encoded by spz:M5005_Spy0935.

Genes: spy:SPy_1222, spz:M5005_Spy0935, spy:SPy_0498, spy:SPy_1537, spy:SPy_1804, spy:SPy_1233, spy:SPy_0852